# Cardiolipin Biosynthesis CL(16:0/16:1(9Z)/22:5(4Z,7Z,10Z,13Z,16Z)/22:6(4Z,7Z,10Z,13Z,16Z,19Z)) (SMP0223762)

Organism: Homo sapiens
Category: Metabolite Pathway / Metabolic

## Reactions among these elements
1. Dihydroxyacetone phosphate + NADH => Glycerol 3-phosphate + NAD; enzyme: Glycerol-3-phosphate dehydrogenase [NAD(+)], cytoplasmic (GPD1)

## Proteins
Glycerol-3-phosphate dehydrogenase [NAD(+)], cytoplasmic (GPD1, P21695); 1-Acyl-sn-glycerol-3-phosphate acyltransferase epsilon (AGPAT5, Q9NUQ2); Phosphatidate cytidylyltransferase 2 (CDS2, O95674); CDP-diacylglycerol--glycerol-3-phosphate 3-phosphatidyltransferase, mitochondrial (PGS1, Q32NB8); Phosphatidylglycerophosphatase and protein-tyrosine phosphatase 1 (PTPMT1, Q8WUK0); Cardiolipin synthase (CRLS1, Q9UJA2); Glycerol-3-phosphate acyltransferase

## Genes in the diagram
GPAM

## Metabolites
CDP-DG(14:0/14:0); CDP-DG(16:0/14:0); Coenzyme A; Cytidine monophosphate; Cytidine triphosphate; Dihydroxyacetone phosphate; Glycerol 3-phosphate; Hydrogen Ion; LysoPA(16:0/0:0); NAD; NADH; Oleoyl-CoA; PA(16:0/14:0); PG(16:0/16:0); PGP(16:0/14:0); Phosphate; Pyrophosphate; Tetradecanoyl-CoA ; Water

## Summary
Cardiolipin (CL) is an important component of the inner mitochondrial membrane where it constitutes about 20% of the total lipid composition. It is essential for the optimal function of numerous enzymes that are involved in mitochondrial energy metabolism (Wikipedia). Cardiolipin biosynthesis occurs mainly in the mitochondria, but there also exists an alternative synthesis route for CDP-diacylglycerol that takes place in the endoplasmic reticulum. This second route may supplement this pathway. All membrane-localized enzymes are coloured dark green in the image. First, dihydroxyacetone phosphate (or glycerone phosphate) from glycolysis is used by the cytosolic enzyme glycerol-3-phosphate dehydrogenase [NAD(+)] to synthesize sn-glycerol 3-phosphate. Second, the mitochondrial outer membrane enzyme glycerol-3-phosphate acyltransferase esterifies an acyl-group to the sn-1 position of sn-glycerol 3-phosphate to form 1-acyl-sn-glycerol 3-phosphate (lysophosphatidic acid or LPA). Third, the enzyme 1-acyl-sn-glycerol-3-phosphate acyltransferase converts LPA into phosphatidic acid (PA or 1,2-diacyl-sn-glycerol 3-phosphate) by esterifying an acyl-group to the sn-2 position of the glycerol backbone. PA is then transferred to the inner mitochondrial membrane to continue cardiolipin synthesis. Fourth, magnesium-dependent phosphatidate cytidylyltransferase catalyzes the conversion of PA into CDP-diacylglycerol. Fifth, CDP-diacylglycerol--glycerol-3-phosphate 3-phosphatidyltransferase synthesizes phosphatidylglycerophosphate (PGP). Sixth, phosphatidylglycerophosphatase and protein-tyrosine phosphatase dephosphorylates PGP to form phosphatidylglycerol (PG). Last, cardiolipin synthase catalyzes the synthesis of cardiolipin by transferring a phosphatidyl group from a second CDP-diacylglycerol to PG. It requires a divalent metal cation cofactor.

## References
PMID 16678169, PMID 21173190, PMID 22409430, PMID 16460752, PMID 24549054, PMID 7772607, PMID 14702039, PMID 17974005